Path2Models BMID000000141619: Fatty acid elongation
Organism: Amycolicicoccus subflavus (strain DSM 45089 / DQS3-9A1)
20 reactions and 71 genes.
The model assigns no subsystems; reactions are grouped by the KEGG pathway of their KEGG reaction, so a group may be only a fragment of its pathway. Arrows are two-way because the pipeline did not curate directions.

reaction | equation | compartment | EC | gene rule | PMID
butanoyl-CoA:acetyl-CoA C-butanoyltransferase | CoA + 3-oxohexanoyl-CoA <=> acetyl-CoA(4-) + butanoyl-CoA | intracellular | 2.3.1.155, 2.3.1.16, 2.3.1.9 | AS9A_0436 or AS9A_0798 or AS9A_0948 or AS9A_0964 or AS9A_0984 or AS9A_1734 or AS9A_2201 or AS9A_2482 or AS9A_2651 or AS9A_3238 or AS9A_3447 or AS9A_4111 | -
(S)-hydroxyhexanoyl-CoA:NAD+ oxidoreductase | H(+) + NADH(2-) + 3-oxohexanoyl-CoA <=> (S)-3-hydroxyhexanoyl-CoA + NAD(+) | intracellular | 1.1.1.211, 1.1.1.35 | AS9A_0799 or AS9A_2650 | -
(S)-Hydroxyhexanoyl-CoA hydro-lyase | H2O + trans-hex-2-enoyl-CoA <=> (S)-3-hydroxyhexanoyl-CoA | intracellular | 4.2.1.-, 4.2.1.17, 4.2.1.74 | AS9A_0443 or AS9A_0799 or AS9A_0864 or AS9A_0943 or AS9A_0958 or AS9A_0990 or AS9A_2490 or AS9A_2603 or AS9A_2650 or AS9A_2974 or AS9A_3231 or AS9A_3429 or AS9A_3430 | -
(S)-hydroxyoctanoyl-CoA:NAD+ oxidoreductase | H(+) + NADH(2-) + 3-oxooctanoyl-CoA <=> (S)-3-hydroxyoctanoyl-CoA + NAD(+) | intracellular | 1.1.1.211, 1.1.1.35 | AS9A_0799 or AS9A_2650 | -
(S)-Hydroxyoctanoyl-CoA hydro-lyase | H2O + trans-oct-2-enoyl-CoA <=> (S)-3-hydroxyoctanoyl-CoA | intracellular | 4.2.1.17, 4.2.1.74 | AS9A_0443 or AS9A_0799 or AS9A_0864 or AS9A_0943 or AS9A_0958 or AS9A_0990 or AS9A_2490 or AS9A_2603 or AS9A_2650 or AS9A_2974 or AS9A_3231 or AS9A_3429 or AS9A_3430 | -
(S)-hydroxydecanoyl-CoA:NAD+ oxidoreductase | H(+) + NADH(2-) + 3-oxodecanoyl-CoA <=> (S)-3-hydroxydecanoyl-CoA + NAD(+) | intracellular | 1.1.1.211, 1.1.1.35 | AS9A_0799 or AS9A_2650 | -
(S)-Hydroxydecanoyl-CoA hydro-lyase | H2O + trans-dec-2-enoyl-CoA <=> (S)-3-hydroxydecanoyl-CoA | intracellular | 4.2.1.17, 4.2.1.74 | AS9A_0443 or AS9A_0799 or AS9A_0864 or AS9A_0943 or AS9A_0958 or AS9A_0990 or AS9A_2490 or AS9A_2603 or AS9A_2650 or AS9A_2974 or AS9A_3231 or AS9A_3429 or AS9A_3430 or MetaCyc_GH9R_448_MONOMER or MetaCyc_GH9R_455_MONOMER or MetaCyc_GH9R_738_MONOMER or MetaCyc_GH9R_794_MONOMER or MetaCyc_GH9R_881_MONOMER or MetaCyc_GH9R_960_MONOMER or MetaCyc_GH9R_975_MONOMER or MetaCyc_GH9R_1007_MONOMER or MetaCyc_GH9R_2162_MONOMER or MetaCyc_GH9R_2231_MONOMER or MetaCyc_GH9R_2233_MONOMER or MetaCyc_GH9R_2408_MONOMER or MetaCyc_GH9R_2522_MONOMER or MetaCyc_GH9R_2635_MONOMER or MetaCyc_GH9R_2649_MONOMER or MetaCyc_GH9R_2680_MONOMER or MetaCyc_GH9R_2988_MONOMER or MetaCyc_GH9R_3006_MONOMER or MetaCyc_GH9R_3109_MONOMER or MetaCyc_GH9R_3264_MONOMER or MetaCyc_GH9R_3327_MONOMER or MetaCyc_GH9R_3354_MONOMER or MetaCyc_GH9R_3464_MONOMER or MetaCyc_GH9R_3465_MONOMER or MetaCyc_GH9R_3894_MONOMER or MetaCyc_GH9R_4041_MONOMER or MetaCyc_GH9R_4108_MONOMER or MetaCyc_GH9R_4359_MONOMER or MetaCyc_GH9R_4494_MONOMER | -
(S)-3-hydroxydodecanoyl-CoA:NAD+ oxidoreductase | H(+) + NADH(2-) + 3-oxolauroyl-CoA <=> (S)-3-hydroxylauroyl-CoA + NAD(+) | intracellular | 1.1.1.211, 1.1.1.35 | AS9A_0799 or AS9A_2650 | -
(S)-3-Hydroxydodecanoyl-CoA hydro-lyase | H2O + trans-dodec-2-enoyl-CoA(4-) <=> (S)-3-hydroxylauroyl-CoA | intracellular | 4.2.1.17, 4.2.1.74 | AS9A_0443 or AS9A_0799 or AS9A_0864 or AS9A_0943 or AS9A_0958 or AS9A_0990 or AS9A_2490 or AS9A_2603 or AS9A_2650 or AS9A_2974 or AS9A_3231 or AS9A_3429 or AS9A_3430 | -
(S)-3-Hydroxytetradecanoyl-CoA:NAD+ oxidoreductase | H(+) + NADH(2-) + 3-oxotetradecanoyl-CoA <=> (S)-3-hydroxytetradecanoyl-CoA + NAD(+) | intracellular | 1.1.1.211, 1.1.1.35 | AS9A_0799 or AS9A_2650 | -
(S)-3-Hydroxytetradecanoyl-CoA hydro-lyase | H2O + trans-tetradec-2-enoyl-CoA <=> (S)-3-hydroxytetradecanoyl-CoA | intracellular | 4.2.1.17, 4.2.1.74 | AS9A_0443 or AS9A_0799 or AS9A_0864 or AS9A_0943 or AS9A_0958 or AS9A_0990 or AS9A_2490 or AS9A_2603 or AS9A_2650 or AS9A_2974 or AS9A_3231 or AS9A_3429 or AS9A_3430 | -
(S)-3-Hydroxyhexadecanoyl-CoA:NAD+ oxidoreductase | H(+) + NADH(2-) + 3-oxopalmitoyl-CoA(4-) <=> NAD(+) + (S)-3-hydroxypalmitoyl-CoA | intracellular | 1.1.1.211, 1.1.1.35 | AS9A_0799 or AS9A_2650 | -
(S)-3-Hydroxyhexadecanoyl-CoA hydro-lyase | H2O + (E)-hexadec-2-enoyl-CoA <=> (S)-3-hydroxypalmitoyl-CoA | intracellular | 4.2.1.17, 4.2.1.74 | AS9A_0443 or AS9A_0799 or AS9A_0864 or AS9A_0943 or AS9A_0958 or AS9A_0990 or AS9A_2490 or AS9A_2603 or AS9A_2650 or AS9A_2974 or AS9A_3231 or AS9A_3429 or AS9A_3430 | -
hexadecanoyl-CoA:NADP+ trans-2-oxidoreductase | H(+) + (E)-hexadec-2-enoyl-CoA + NADPH <=> NADP(+) + palmitoyl-CoA | intracellular | 1.3.1.38, 1.3.1.8 | AS9A_0262 or AS9A_0357 or AS9A_0439 or AS9A_0723 or AS9A_0761 or AS9A_1680 or AS9A_3047 or AS9A_3730 | -
trans-Tetradec-2-enoyl-CoA reductase | H(+) + NADPH + trans-tetradec-2-enoyl-CoA <=> myristoyl-CoA(4-) + NADP(+) | intracellular | 1.3.1.38, 1.3.1.8 | AS9A_0262 or AS9A_0357 or AS9A_0439 or AS9A_0723 or AS9A_0761 or AS9A_1680 or AS9A_3047 or AS9A_3730 | -
trans-Dodec-2-enoyl-CoA reductase | H(+) + NADPH + trans-dodec-2-enoyl-CoA(4-) <=> lauroyl-CoA(4-) + NADP(+) | intracellular | 1.3.1.38, 1.3.1.8 | AS9A_0262 or AS9A_0357 or AS9A_0439 or AS9A_0723 or AS9A_0761 or AS9A_1680 or AS9A_3047 or AS9A_3730 | -
trans-Dec-2-enoyl-CoA reductase | H(+) + trans-dec-2-enoyl-CoA + NADPH <=> decanoyl-CoA + NADP(+) | intracellular | 1.3.1.38, 1.3.1.8 | AS9A_0262 or AS9A_0357 or AS9A_0439 or AS9A_0723 or AS9A_0761 or AS9A_1680 or AS9A_3047 or AS9A_3730 | -
trans-Oct-2-enoyl-CoA reductase | H(+) + NADPH + trans-oct-2-enoyl-CoA <=> octanoyl-CoA(4-) + NADP(+) | intracellular | 1.3.1.38, 1.3.1.8 | AS9A_0262 or AS9A_0357 or AS9A_0439 or AS9A_0723 or AS9A_0761 or AS9A_1680 or AS9A_3047 or AS9A_3730 | -
trans-Hex-2-enoyl-CoA reductase | H(+) + NADPH + trans-hex-2-enoyl-CoA <=> NADP(+) + hexanoyl-CoA | intracellular | 1.3.1.38, 1.3.1.8 | AS9A_0262 or AS9A_0357 or AS9A_0439 or AS9A_0723 or AS9A_0761 or AS9A_1680 or AS9A_2599 or AS9A_3047 or AS9A_3730 | -
Palmitoyl-CoA hydrolase | H2O + palmitoyl-CoA <=> H(+) + palmitate + CoA | intracellular | 3.1.2.2, 3.1.2.22 | AS9A_1811 or AS9A_1292 or AS9A_2382 or AS9A_2862 or AS9A_3171 or AS9A_3933 or AS9A_3957 or MetaCyc_GH9R_4264_MONOMER | -

Genes: AS9A_0436, AS9A_0798, AS9A_0948, AS9A_0964, AS9A_0984, AS9A_1734, AS9A_2201, AS9A_2482, AS9A_2651, AS9A_3238, AS9A_3447, AS9A_4111, AS9A_0799, AS9A_2650, AS9A_0443, AS9A_0864, AS9A_0943, AS9A_0958, AS9A_0990, AS9A_2490, AS9A_2603, AS9A_2974, AS9A_3231, AS9A_3429, AS9A_3430, MetaCyc_GH9R_448_MONOMER, MetaCyc_GH9R_455_MONOMER, MetaCyc_GH9R_738_MONOMER, MetaCyc_GH9R_794_MONOMER, MetaCyc_GH9R_881_MONOMER, MetaCyc_GH9R_960_MONOMER, MetaCyc_GH9R_975_MONOMER, MetaCyc_GH9R_1007_MONOMER, MetaCyc_GH9R_2162_MONOMER, MetaCyc_GH9R_2231_MONOMER, MetaCyc_GH9R_2233_MONOMER, MetaCyc_GH9R_2408_MONOMER, MetaCyc_GH9R_2522_MONOMER, MetaCyc_GH9R_2635_MONOMER, MetaCyc_GH9R_2649_MONOMER, MetaCyc_GH9R_2680_MONOMER, MetaCyc_GH9R_2988_MONOMER, MetaCyc_GH9R_3006_MONOMER, MetaCyc_GH9R_3109_MONOMER, MetaCyc_GH9R_3264_MONOMER, MetaCyc_GH9R_3327_MONOMER, MetaCyc_GH9R_3354_MONOMER, MetaCyc_GH9R_3464_MONOMER, MetaCyc_GH9R_3465_MONOMER, MetaCyc_GH9R_3894_MONOMER, MetaCyc_GH9R_4041_MONOMER, MetaCyc_GH9R_4108_MONOMER, MetaCyc_GH9R_4359_MONOMER, MetaCyc_GH9R_4494_MONOMER, AS9A_1811, AS9A_1292, AS9A_2382, AS9A_2862, AS9A_3171, AS9A_3933, AS9A_3957, MetaCyc_GH9R_4264_MONOMER, AS9A_0262, AS9A_0357, AS9A_0439, AS9A_0723, AS9A_0761, AS9A_1680, AS9A_3047, AS9A_3730, AS9A_2599